Aromatic Compounds Degradation, B Ketoadipate pathway in an organism or community that the file does not name
Subsystem of SRR9274656.asm1 (Gibbons-Lab/2021_microbiome_course_data), a genome-scale metabolic model of an organism or community that the file does not name. It holds 5 reactions.
The model file names no subsystems; reactions are grouped by the subsystem or pathway that their identifiers have in BiGG, VMH, KEGG or MetaCyc, so a group may be only a fragment of its pathway.

1. Dehydroshikimate dehydratase (DHSKDH), EC 4.2.1.118
   3-Dehydroshikimate -> 3,4-Dihydroxybenzoate + H2O  (cytosol)
   Rhea 24848, 24849; KEGG R01627; MetaNetX MNXR97453

2. Protocatechuate 3 4 dioxygenase (PCADYOX), EC 1.13.11.3
   3,4-Dihydroxybenzoate + O2 -> Cis,cis-Butadiene-1,2,4-tricarboxylate + 2 H+  (cytosol)
   Rhea 10084, 10085; KEGG R01631; MetaNetX MNXR102399

3. 3 carboxy cis cis muconate cycloisomerase (MUCCY_kt), EC 5.5.1.2
   Cis,cis-Butadiene-1,2,4-tricarboxylate + H+ -> 4-Carboxymuconolactone  (cytosol)
   Rhea 23656, 23657; KEGG R03307; MetaNetX MNXR101765

4. 3-oxoadipate enol-lactone hydrolase (OXOAEL), EC 3.1.1.24
   5-Oxo-4,5-dihydrofuran-2-acetate + H2O -> 3-Oxoadipate + H+  (cytosol)
   Rhea 10184, 10185; KEGG R02991; MetaNetX MNXR102247

5. 3-oxoadipate CoA-transferase (3OADPCOAT), EC 2.8.3.6
   3-Oxoadipate + Succinyl-CoA -> 3-Oxoadipyl-CoA + Succinate  (cytosol)
   Rhea 12048, 12049; KEGG R02990; MetaNetX MNXR94940